Aminobenzoate degradation in Gardnerella vaginalis
Subsystem of 2702.509 (emmamglass/bacterialvaginosis_interactions), a genome-scale metabolic model of Gardnerella vaginalis. It holds 3 reactions and 3 genes.
The model file names no subsystems; reactions are grouped by the subsystem or pathway that their identifiers have in BiGG, VMH, KEGG or MetaCyc, so a group may be only a fragment of its pathway.
Identifiers like lagg:B0E33_10030 are KEGG genes, often of other species, which seem to stand in for this genome's matching genes.

1. nitrosobenzene:NADP+ oxidoreductase (rxn31962_c), EC 1.7.1.-
   NADPH + Nitrobenzol + H+ <=> NADP + Nitrosobenzene + H2O  (cytosol)
   Genes: ag:AAK26512

2. hydroxylaminobenzene:NADP+ oxidoreductase (rxn32220_c), EC 1.7.1.-
   NADPH + H+ + Nitrosobenzene <=> N-Hydroxyarylamine + NADP  (cytosol)
   Genes: ag:AAK26512

3. Acylamide aminohydrolase (rxn03869_c), EC 3.5.1.4
   Benzamide + H2O => Benzoate + NH3  (cytosol)
   Genes: lagg:B0E33_10030 or vei:Veis_0353